Pathway: Metabolic pathways - Ectothiorhodospira haloalkaliphila (part 6 of 6)
KEGG pathway hhc01100
Organism: Ectothiorhodospira haloalkaliphila (Prokaryotes > Bacteria > other Gammaproteobacteria > Ectothiorhodospira)
Genes are placed on KEGG's reference pathway by orthology. The organism may not use every step.
Only part of this genome's gene assignments is listed here.

## Further reactions
  UDP-N-acetylmuramoyl-L-alanyl-D-glutamyl-6-carboxy-L-lysyl-D-alanyl-D-alanine <=> Undecaprenyl-diphospho-N-acetylmuramoyl-L-alanyl-D-glutamyl-meso-2,6-diaminopimeloyl-D-alanyl-D-alanine. UDP-N-acetylmuramoyl-L-alanyl-D-glutamyl-6-carboxy-L-lysyl-D-alanyl-D-alanine + di-trans,poly-cis-Undecaprenyl phosphate <=> UMP + Undecaprenyl-diphospho-N-acetylmuramoyl-L-alanyl-D-glutamyl-meso-2,6-diaminopimeloyl-D-alanyl-D-alanine (R05630, EC 2.7.8.13). Catalysed by phospho-N-acetylmuramoyl-pentapeptide-transferase: M911_02680.
  Undecaprenyl-diphospho-N-acetylmuramoyl-L-alanyl-D-glutamyl-meso-2,6-diaminopimeloyl-D-alanyl-D-alanine <=> Undecaprenyl-diphospho-N-acetylmuramoyl-(N-acetylglucosamine)-L-alanyl-D-glutamyl-meso-2,6-diaminopimeloyl-D-alanyl-D-alanine. Undecaprenyl-diphospho-N-acetylmuramoyl-L-alanyl-D-glutamyl-meso-2,6-diaminopimeloyl-D-alanyl-D-alanine + UDP-N-acetyl-alpha-D-glucosamine <=> Undecaprenyl-diphospho-N-acetylmuramoyl-(N-acetylglucosamine)-L-alanyl-D-glutamyl-meso-2,6-diaminopimeloyl-D-alanyl-D-alanine + UDP (R05032, EC 2.4.1.227). Catalysed by UDP-N-acetylglucosamine--N-acetylmuramyl-(pentapeptide) pyrophosphoryl-undecaprenol N-acetylglucosamine transferase: murG (M911_02695).
  UDP-glucose <=> D-Glucose 1-phosphate. UDP-glucose + H2O <=> UMP + D-Glucose 1-phosphate (R00287, EC 3.6.1.9). Catalysed by nucleoside triphosphate diphosphatase: mazG.
  alpha,alpha-Trehalose <=> D-Glucose. alpha,alpha-Trehalose + H2O <=> 2 D-Glucose (R00010, EC 3.2.1.28). Catalysed by alpha,alpha-trehalase: M911_14665.
  UDP-glucose <=> Sucrose. UDP-glucose + D-Fructose <=> UDP + Sucrose (R00806, EC 2.4.1.13). Catalysed by sucrose synthase: M911_00600.
  O-Succinyl-L-homoserine <=> 2-Oxobutanoate. O-Succinyl-L-homoserine + H2O <=> 2-Oxobutanoate + Succinate + Ammonia (R00999, EC 2.5.1.48). Catalysed by cystathionine gamma-synthase: M911_16050.
  O-Succinyl-L-homoserine <=> L-Homocysteine. O-Succinyl-L-homoserine + Hydrogen sulfide <=> L-Homocysteine + Succinate (R01288, EC 2.5.1.48). Catalysed by cystathionine gamma-synthase: M911_16050.
  3-Hydroxyanthranilate <=> Cinnavalininate. 2 3-Hydroxyanthranilate + 4 Oxygen <=> Cinnavalininate + 2 Superoxide + 2 Hydrogen peroxide + 2 H+ (R02670, EC 1.11.1.21). Catalysed by catalase-peroxidase: M911_03825.
  Nicotinate D-ribonucleotide <=> Deamino-NAD+. Deamino-NAD+ + H2O <=> AMP + Nicotinate D-ribonucleotide (R03004, EC 3.6.1.9). Catalysed by nucleoside triphosphate diphosphatase: mazG.
  Nicotinate D-ribonucleotide <=> Nicotinate D-ribonucleoside. Nicotinate D-ribonucleotide + H2O <=> Nicotinate D-ribonucleoside + Orthophosphate (R03346, EC 3.1.3.5). Catalysed by 5'/3'-nucleotidase: M911_07120; 5'-nucleotidase / UDP-sugar diphosphatase: M911_13405.
  NAD+ <=> NADP+. ATP + NAD+ <=> ADP + NADP+ (R00104, EC 2.7.1.23). Catalysed by NAD+ kinase: M911_04440.
  NAD+ <=> NADP+. NADPH + NAD+ + H+ <=> NADP+ + NADH + H+ (R13176, EC 7.1.1.1). Catalysed by proton-translocating NAD(P)+ transhydrogenase subunit alpha: M911_09225, M911_09230; proton-translocating NAD(P)+ transhydrogenase subunit beta: M911_09235.
  dGDP <=> dGTP. dGTP + Pyruvate <=> dGDP + Phosphoenolpyruvate (R01858, EC 2.7.1.40). Catalysed by pyruvate kinase: M911_13295, M911_14375.
  dGDP <=> dGMP. ATP + dGMP <=> ADP + dGDP (R02090, EC 2.7.4.8). Catalysed by guanylate kinase: gmk.
  dCDP <=> dCMP. ATP + dCMP <=> ADP + dCDP (R01665, EC 2.7.4.25). Catalysed by CMP/dCMP kinase: M911_08330.
  L-Alanine <=> D-Alanine (R00401, EC 5.1.1.1). Catalysed by alanine racemase: alr (M911_03810).
  D-Arginine <=> 5-Guanidino-2-oxopentanoate. D-Arginine + 2-Oxo acid <=> 5-Guanidino-2-oxopentanoate + D-Amino acid (R02924, EC 2.6.1.21). Catalysed by D-alanine transaminase: M911_03375.
  Indole <=> L-Tryptophan. L-Serine + Indole <=> L-Tryptophan + H2O (R00674, EC 4.2.1.20). Catalysed by tryptophan synthase alpha chain: M911_05965; tryptophan synthase beta chain: M911_05460, M911_05960.
  Pyridoxal phosphate <=> Pyridoxamine phosphate. Pyridoxamine phosphate + H2O + Oxygen <=> Pyridoxal phosphate + Ammonia + Hydrogen peroxide (R00277, EC 1.4.3.5). Catalysed by pyridoxamine 5'-phosphate oxidase: M911_05500.
  dTTP <=> dTMP. dTTP + H2O <=> dTMP + Diphosphate (R11323, EC 3.6.1.9). Catalysed by nucleoside triphosphate diphosphatase: mazG.
  Thymidine <=> dTMP. dTMP + H2O <=> Thymidine + Orthophosphate (R01569, EC 3.1.3.5). Catalysed by 5'/3'-nucleotidase: M911_07120; 5'-nucleotidase / UDP-sugar diphosphatase: M911_13405.
  7,8-Diaminononanoate <=> 8-Amino-7-(carboxyamino)nonanoate. 7,8-Diaminononanoate + CO2 <=> 8-Amino-7-(carboxyamino)nonanoate (R12933, EC 6.3.3.3). Catalysed by dethiobiotin synthetase: M911_14730.
  Biotin <=> Biotinyl-5'-AMP. ATP + Biotin <=> Diphosphate + Biotinyl-5'-AMP (R01074, EC 6.3.4.15). Catalysed by BirA family transcriptional regulator, biotin operon repressor / biotin---[acetyl-CoA-carboxylase] ligase: M911_15160.
  Biotinyl-5'-AMP <=> Holo-[carboxylase]. Biotinyl-5'-AMP + Apo-[carboxylase] <=> AMP + Holo-[carboxylase] (R05145, EC 6.3.4.15). Catalysed by BirA family transcriptional regulator, biotin operon repressor / biotin---[acetyl-CoA-carboxylase] ligase: M911_15160.
  Maltose <=> D-Glucose. Amylose + n D-Glucose <=> n Maltose (R05196, EC 2.4.1.25). Catalysed by 4-alpha-glucanotransferase: M911_08185.
  S-Adenosyl-L-homocysteine <=> S-Inosyl-L-homocysteine. S-Adenosyl-L-homocysteine + H2O <=> S-Inosyl-L-homocysteine + Ammonia (R00193, EC 3.5.4.28). Catalysed by 5-methylthioadenosine/S-adenosylhomocysteine deaminase: M911_08285.
  4a-Hydroxytetrahydrobiopterin <=> Dihydrobiopterin. 4a-Hydroxytetrahydrobiopterin <=> Dihydrobiopterin + H2O (R04734, EC 4.2.1.96). Catalysed by 4a-hydroxytetrahydrobiopterin dehydratase: M911_05165, M911_13270.
  Tetrahydrobiopterin <=> 7,8-Dihydrobiopterin. Tetrahydrobiopterin + NADP+ <=> 7,8-Dihydrobiopterin + NADPH + H+ (R11765, EC 1.5.1.3). Catalysed by dihydrofolate reductase: M911_13660.
  O-Acetyl-L-serine <=> S-Sulfo-L-cysteine. O-Acetyl-L-serine + Thiosulfate <=> S-Sulfo-L-cysteine + Acetate (R03132, EC 2.5.1.144). Catalysed by S-sulfo-L-cysteine synthase (O-acetyl-L-serine-dependent): M911_05280.
  1-Hydroxy-1,2-dihydrolycopene <=> 3,4-Dihydroanhydrorhodovibrin. 1-Hydroxy-1,2-dihydrolycopene + S-Adenosyl-L-methionine <=> 3,4-Dihydroanhydrorhodovibrin + S-Adenosyl-L-homocysteine (R07527, EC 2.1.1.210). Catalysed by demethylspheroidene O-methyltransferase: M911_10360.
  3,4-Dihydroanhydrorhodovibrin <=> 3',4'-Dihydrorhodovibrin. 3,4-Dihydroanhydrorhodovibrin + H2O <=> 3',4'-Dihydrorhodovibrin (R07528, EC 4.2.1.131). Catalysed by carotenoid 1,2-hydratase: M911_10375.
  3',4'-Dihydrorhodovibrin <=> 3,4,3',4'-Tetrahydrospirilloxanthin. 3',4'-Dihydrorhodovibrin + S-Adenosyl-L-methionine <=> 3,4,3',4'-Tetrahydrospirilloxanthin + S-Adenosyl-L-homocysteine (R07529, EC 2.1.1.210). Catalysed by demethylspheroidene O-methyltransferase: M911_10360.
  Reduced FMN <=> Dimethylbenzimidazole. Reduced FMN + Oxygen <=> Dimethylbenzimidazole + D-Erythrose 4-phosphate + H2O (R09083, EC 1.13.11.79). Catalysed by 5,6-dimethylbenzimidazole synthase: M911_10240.
  Reduced FMN <=> Prenylated FMNH2. Dimethylallyl phosphate + Reduced FMN <=> Prenylated FMNH2 + Orthophosphate (R11225, EC 2.5.1.129). Catalysed by flavin prenyltransferase: M911_03515.
  Methylamine <=> N-Methyl-L-glutamate. Methylamine + L-Glutamate <=> Ammonia + N-Methyl-L-glutamate (R01586, EC 2.1.1.21). Catalysed by methylamine---glutamate N-methyltransferase subunit C: M911_04165.
  Molybdoenzyme molybdenum cofactor <=> Guanylyl molybdenum cofactor. Molybdoenzyme molybdenum cofactor + GTP <=> Guanylyl molybdenum cofactor + Diphosphate (R11581, EC 2.7.7.77). Catalysed by molybdenum cofactor guanylyltransferase: M911_09725.
  Sarcosine <=> Betaine. 2 S-Adenosyl-L-methionine + Sarcosine <=> 2 S-Adenosyl-L-homocysteine + Betaine (R10061, EC 2.1.1.157). Catalysed by sarcosine/dimethylglycine N-methyltransferase: M911_05555.
  5-Oxoproline <=> L-Glutamate. ATP + 5-Oxoproline + 2 H2O <=> ADP + Orthophosphate + L-Glutamate (R00251, EC 3.5.2.9). Catalysed by 5-oxoprolinase (ATP-hydrolysing): M911_12915.
  Propanoate <=> Propanoyl-CoA. ATP + Propanoate + CoA <=> AMP + Diphosphate + Propanoyl-CoA (R00925, EC 6.2.1.1, 6.2.1.17). Catalysed by acetyl-CoA synthetase: M911_06660; propionyl-CoA synthetase: prpE (M911_07970).
  Propanoate <=> Propanoyl phosphate. ATP + Propanoate <=> ADP + Propanoyl phosphate (R01353, EC 2.7.2.1). Catalysed by acetate kinase: M911_07310.
  D-Tagatose 6-phosphate <=> D-Tagatose 1,6-bisphosphate. D-Tagatose 6-phosphate + ATP <=> D-Tagatose 1,6-bisphosphate + ADP (R03236, EC 2.7.1.11). Catalysed by 6-phosphofructokinase 2: M911_06420.
  D-Tagatose 6-phosphate <=> D-Tagatose 1,6-bisphosphate. CTP + D-Tagatose 6-phosphate <=> CDP + D-Tagatose 1,6-bisphosphate (R03237, EC 2.7.1.11). Catalysed by 6-phosphofructokinase 2: M911_06420.
  D-Tagatose 6-phosphate <=> D-Tagatose 1,6-bisphosphate. UTP + D-Tagatose 6-phosphate <=> UDP + D-Tagatose 1,6-bisphosphate (R03238, EC 2.7.1.11). Catalysed by 6-phosphofructokinase 2: M911_06420.
  D-Tagatose 6-phosphate <=> D-Tagatose 1,6-bisphosphate. ITP + D-Tagatose 6-phosphate <=> IDP + D-Tagatose 1,6-bisphosphate (R03239, EC 2.7.1.11). Catalysed by 6-phosphofructokinase 2: M911_06420.
  myo-Inositol 4-phosphate <=> myo-Inositol. myo-Inositol 4-phosphate + H2O <=> myo-Inositol + Orthophosphate (R01186, EC 3.1.3.25). Catalysed by myo-inositol-1(or 4)-monophosphatase: M911_10830.
  N-Carbamoylputrescine <=> Putrescine. N-Carbamoylputrescine + H2O <=> Putrescine + CO2 + Ammonia (R01152, EC 3.5.1.53). Catalysed by N-carbamoylputrescine amidase: M911_10290.
  Agmatine <=> N1-[(S)-3-amino-3-carboxypropyl]agmatine. N1-[(S)-3-amino-3-carboxypropyl]agmatine + NADP+ + H2O <=> Agmatine + L-Aspartate 4-semialdehyde + NADPH + H+ (R13291, EC 1.5.1.55). Catalysed by carboxyaminopropylagmatine dehydrogenase: M911_06405.
  N1-[(S)-3-amino-3-carboxypropyl]agmatine <=> N1-(3-Aminopropyl)agmatine. N1-[(S)-3-amino-3-carboxypropyl]agmatine <=> N1-(3-Aminopropyl)agmatine + CO2 (R13284, EC 4.1.1.127). Catalysed by carboxyaminopropylagmatine decarboxylase: M911_06400.
  Creatinine <=> Creatine. Creatinine + H2O <=> Creatine (R01884, EC 3.5.2.10). Catalysed by creatinine amidohydrolase: M911_01830.
  L-Glutamate 5-semialdehyde <=> L-Glutamate. L-Glutamate 5-semialdehyde + NAD+ + H2O <=> L-Glutamate + NADH + H+ (R00245, EC 1.2.1.88). Catalysed by RHH-type transcriptional regulator, proline utilization regulon repressor / proline dehydrogenase / delta 1-pyrroline-5-carboxylate dehydrogenase: M911_09805.
  3'-Phosphoadenylyl sulfate <=> Adenylyl sulfate. 3'-Phosphoadenylyl sulfate + H2O <=> Adenylyl sulfate + Orthophosphate (R00508, EC 3.1.3.7). Catalysed by 3'(2'), 5'-bisphosphate nucleotidase: M911_14845.
  sn-Glycerol 3-phosphate <=> Glycerone phosphate. sn-Glycerol 3-phosphate + NAD+ <=> Glycerone phosphate + NADH + H+ (R00842, EC 1.1.1.94). Catalysed by glycerol-3-phosphate dehydrogenase (NAD(P)+): M911_16655.
  sn-Glycerol 3-phosphate <=> Glycerone phosphate. sn-Glycerol 3-phosphate + NADP+ <=> Glycerone phosphate + NADPH + H+ (R00844, EC 1.1.1.94). Catalysed by glycerol-3-phosphate dehydrogenase (NAD(P)+): M911_16655.
  sn-Glycerol 3-phosphate <=> 1-Acyl-sn-glycerol 3-phosphate. Acyl phosphate + sn-Glycerol 3-phosphate <=> 1-Acyl-sn-glycerol 3-phosphate + Orthophosphate (R12241, EC 2.3.1.275). Catalysed by acyl phosphate:glycerol-3-phosphate acyltransferase: M911_15520.
  1-Organyl-2-lyso-sn-glycero-3-phosphocholine <=> 1-Radyl-2-acyl-sn-glycero-3-phosphocholine. 1-Radyl-2-acyl-sn-glycero-3-phosphocholine + H2O <=> 1-Organyl-2-lyso-sn-glycero-3-phosphocholine + Carboxylate (R07387, EC 3.1.1.4). Catalysed by phospholipase A1/A2: M911_13520.
  1,2-Diacyl-sn-glycerol <=> Phosphatidate. ATP + 1,2-Diacyl-sn-glycerol <=> ADP + Phosphatidate (R02240, EC 2.7.1.107). Catalysed by diacylglycerol kinase (ATP): M911_13685.
  [Glycine cleavage system H]-N6-octanoyl-L-lysine <=> Dihydrolipoylprotein (R12691). Catalysed by lipoyl synthase: M911_11195; lipoyl synthase: M911_11180.
  CDP-diacylglycerol <=> Phosphatidylglycerophosphate. CDP-diacylglycerol + sn-Glycerol 3-phosphate <=> CMP + Phosphatidylglycerophosphate (R01801, EC 2.7.8.5). Catalysed by CDP-diacylglycerol---glycerol-3-phosphate 3-phosphatidyltransferase: M911_09555.
  Phosphatidylglycerophosphate <=> Phosphatidylglycerol. Phosphatidylglycerophosphate + H2O <=> Phosphatidylglycerol + Orthophosphate (R02029, EC 3.1.3.27). Catalysed by phosphatidylglycerophosphatase A: M911_08565.
  CDP-diacylglycerol + Phosphatidylglycerol <=> Cardiolipin. Phosphatidylglycerol + CDP-diacylglycerol <=> Cardiolipin + CMP (R02030, EC 2.7.8.41). Catalysed by cardiolipin synthase (CMP-forming): M911_11485.
  D-Glucose 6-phosphate <=> D-Glucose. ATP + D-Glucose <=> ADP + D-Glucose 6-phosphate (R00299, EC 2.7.1.2). Catalysed by glucokinase: M911_03300.
  D-Glucose 6-phosphate <=> D-Fructose 6-phosphate (R00771, EC 5.3.1.9). Catalysed by glucose-6-phosphate isomerase: pgi.
  D-Ornithine <=> 5-Amino-2-oxopentanoic acid. D-Ornithine + 2-Oxo acid <=> 5-Amino-2-oxopentanoic acid + D-Amino acid (R02459, EC 2.6.1.21). Catalysed by D-alanine transaminase: M911_03375.
  Glutathione <=> Cys-Gly. Glutathione + H2O <=> Cys-Gly + L-Glutamate (R00494, EC 3.4.19.13). Catalysed by gamma-glutamyltranspeptidase / glutathione hydrolase: M911_05760, M911_05770.
  Cys-Gly <=> Glycine + L-Cysteine. Cys-Gly + H2O <=> L-Cysteine + Glycine (R00899, EC 3.4.11.1, 3.4.11.2). Catalysed by leucyl aminopeptidase: M911_05790, M911_07260; aminopeptidase N: pepN (M911_07425).
  Glutathione <=> (5-L-Glutamyl)-L-amino acid. Glutathione + L-Amino acid <=> Cys-Gly + (5-L-Glutamyl)-L-amino acid (R01262, EC 2.3.2.2). Catalysed by gamma-glutamyltranspeptidase / glutathione hydrolase: M911_05760, M911_05770.
  Glutathione <=> R-S-Glutathione. RX + Glutathione <=> Halide + R-S-Glutathione (R03522, EC 2.5.1.18). Catalysed by glutathione S-transferase: M911_13600.
  R-S-Glutathione <=> R-S-Cysteinylglycine. R-S-Glutathione + H2O <=> R-S-Cysteinylglycine + L-Glutamate (R03916, EC 2.3.2.2). Catalysed by gamma-glutamyltranspeptidase / glutathione hydrolase: M911_05760, M911_05770.
  R-S-Cysteinylglycine <=> S-Substituted L-cysteine. R-S-Cysteinylglycine + H2O <=> S-Substituted L-cysteine + Glycine (R04951, EC 3.4.11.1, 3.4.11.2). Catalysed by leucyl aminopeptidase: M911_05790, M911_07260; aminopeptidase N: pepN.
  Glutathione disulfide <=> Glutathione. 2 Glutathione + NADP+ <=> Glutathione disulfide + NADPH + H+ (R00115, EC 1.8.1.7). Catalysed by glutathione reductase (NADPH): M911_00845.
  Glutathione disulfide <=> Glutathione. Hydrogen peroxide + 2 Glutathione <=> Glutathione disulfide + 2 H2O (R00274, EC 1.11.1.9). Catalysed by glutathione peroxidase: M911_12545, M911_14515.
  Glutathione disulfide <=> Glutathione. 2 Glutathione + ROOH <=> Glutathione disulfide + H2O + ROH (R12578, EC 1.11.1.27). Catalysed by glutaredoxin/glutathione-dependent peroxiredoxin: M911_13455.
  Peptide <=> L-Proline. Peptide + H2O <=> L-Proline + Peptide (R00135, EC 3.4.11.5). Catalysed by proline iminopeptidase: M911_16415.
  L-Asparagine <=> L-Aspartate. ATP + L-Aspartate + L-Glutamine + H2O <=> AMP + Diphosphate + L-Asparagine + L-Glutamate (R00578, EC 6.3.5.4). Catalysed by asparagine synthase (glutamine-hydrolysing): M911_02385, M911_05725, M911_12180.
  ITP <=> IMP. ITP + H2O <=> IMP + Diphosphate (R00720, EC 3.6.1.66). Catalysed by XTP/dITP diphosphohydrolase: M911_13095; nucleoside triphosphate diphosphatase: mazG.
  ITP <=> IDP. ATP + IDP <=> ADP + ITP (R00722, EC 2.7.4.6). Catalysed by nucleoside-diphosphate kinase: M911_10775.
  Sucrose 6'-phosphate <=> UDP-glucose. UDP-glucose + D-Fructose 6-phosphate <=> UDP + Sucrose 6'-phosphate (R00766, EC 2.4.1.14). Catalysed by sucrose-phosphate synthase: M911_07515.
  ADP-ribose <=> D-Ribose 5-phosphate. ADP-ribose + H2O <=> AMP + D-Ribose 5-phosphate (R01054, EC 3.6.1.13, 3.6.1.-). Catalysed by ADP-ribose diphosphatase: nudF (M911_06655).
  O-Acetyl-L-homoserine <=> L-Homocysteine. O-Acetyl-L-homoserine + Hydrogen sulfide <=> L-Homocysteine + Acetate (R01287, EC 2.5.1.49). Catalysed by O-acetylhomoserine (thiol)-lyase: M911_01935.
  Acyl-[acyl-carrier protein] <=> trans-2,3-Dehydroacyl-[acyl-carrier protein]. Acyl-[acyl-carrier protein] + NADP+ <=> trans-2,3-Dehydroacyl-[acyl-carrier protein] + NADPH + H+ (R01404, EC 1.3.1.10). Catalysed by enoyl-[acyl-carrier protein] reductase I: M911_04345, M911_07300.
  Deoxycytidine <=> dCMP. dCMP + H2O <=> Deoxycytidine + Orthophosphate (R01664, EC 3.1.3.5). Catalysed by 5'/3'-nucleotidase: M911_07120; 5'-nucleotidase / UDP-sugar diphosphatase: M911_13405.
  Pyridoxal <=> Pyridoxamine. Pyridoxamine + H2O + Oxygen <=> Pyridoxal + Ammonia + Hydrogen peroxide (R01710, EC 1.4.3.5). Catalysed by pyridoxamine 5'-phosphate oxidase: M911_05500.
  Pyridoxal <=> Pyridoxine. Pyridoxine + Oxygen <=> Pyridoxal + Hydrogen peroxide (R01711, EC 1.4.3.5). Catalysed by pyridoxamine 5'-phosphate oxidase: M911_05500.
  (R)-S-Lactoylglutathione <=> (R)-Lactate. (R)-S-Lactoylglutathione + H2O <=> Glutathione + (R)-Lactate (R01736, EC 3.1.2.6). Catalysed by hydroxyacylglutathione hydrolase: M911_10530.
  O-Acetyl-L-homoserine <=> L-Homoserine. Acetyl-CoA + L-Homoserine <=> CoA + O-Acetyl-L-homoserine (R01776, EC 2.3.1.31). Catalysed by homoserine O-succinyltransferase/O-acetyltransferase: M911_01765.
  O-Acetyl-L-homoserine <=> L-Homocysteine. O-Acetyl-L-homoserine + Thiosulfate + Thioredoxin + H+ <=> L-Homocysteine + Sulfite + Thioredoxin disulfide + Acetate (R02026). Catalysed by cystathionine gamma-synthase: M911_16050; O-acetylhomoserine (thiol)-lyase: M911_01935.
  Arachidonate <=> Phosphatidylcholine. Phosphatidylcholine + H2O <=> 1-Acyl-sn-glycero-3-phosphocholine + Arachidonate (R01317, EC 3.1.1.4). Catalysed by phospholipase A1/A2: M911_13520.
  Nicotinamide-beta-riboside <=> Nicotinamide D-ribonucleotide. Nicotinamide D-ribonucleotide + H2O <=> Nicotinamide-beta-riboside + Orthophosphate (R02323, EC 3.1.3.5). Catalysed by 5'/3'-nucleotidase: M911_07120; 5'-nucleotidase / UDP-sugar diphosphatase: M911_13405.
  Nicotinamide D-ribonucleotide <=> NAD+. NAD+ + H2O <=> AMP + Nicotinamide D-ribonucleotide (R00103, EC 3.6.1.9). Catalysed by nucleoside triphosphate diphosphatase: mazG.
  Nicotinamide D-ribonucleotide <=> NAD+. ATP + Nicotinamide D-ribonucleotide <=> Diphosphate + NAD+ (R00137, EC 2.7.7.18). Catalysed by nicotinate-nucleotide adenylyltransferase: M911_11560.
  Nicotinamide D-ribonucleotide <=> Nicotinate D-ribonucleotide. Nicotinamide D-ribonucleotide + H2O <=> Nicotinate D-ribonucleotide + Ammonia (R02322, EC 3.5.1.42). Catalysed by nicotinamide-nucleotide amidase: M911_05640.
  Deoxyuridine <=> dUMP. dUMP + H2O <=> Deoxyuridine + Orthophosphate (R02102, EC 3.1.3.5). Catalysed by 5'/3'-nucleotidase: M911_07120; 5'-nucleotidase / UDP-sugar diphosphatase: M911_13405.
  (R)-S-Lactoylglutathione <=> Methylglyoxal. (R)-S-Lactoylglutathione <=> Glutathione + Methylglyoxal (R02530, EC 4.4.1.5). Catalysed by lactoylglutathione lyase: M911_06925.
  beta-D-Fructose 6-phosphate <=> alpha-D-Glucose 6-phosphate. alpha-D-Glucose 6-phosphate <=> beta-D-Fructose 6-phosphate (R02740, EC 5.3.1.9). Catalysed by glucose-6-phosphate isomerase: pgi.
  3-Oxoacyl-[acyl-carrier protein] <=> (3R)-3-Hydroxyacyl-[acyl-carrier protein]. (3R)-3-Hydroxyacyl-[acyl-carrier protein] + NADP+ <=> 3-Oxoacyl-[acyl-carrier protein] + NADPH + H+ (R02767, EC 1.1.1.100). Catalysed by 3-oxoacyl-[acyl-carrier protein] reductase: M911_09010.
  (3R)-3-Hydroxyacyl-[acyl-carrier protein] <=> trans-2,3-Dehydroacyl-[acyl-carrier protein]. (3R)-3-Hydroxyacyl-[acyl-carrier protein] <=> trans-2,3-Dehydroacyl-[acyl-carrier protein] + H2O (R10208, EC 4.2.1.59). Catalysed by 3-hydroxyacyl-[acyl-carrier protein] dehydratase / trans-2-decenoyl-[acyl-carrier protein] isomerase: M911_12790; 3-hydroxyacyl-[acyl-carrier-protein] dehydratase: M911_05380.
  UDP-N-acetylmuramoyl-L-alanine <=> UDP-N-acetylmuramoyl-L-alanyl-D-glutamate. ATP + UDP-N-acetylmuramoyl-L-alanine + D-Glutamate <=> ADP + Orthophosphate + UDP-N-acetylmuramoyl-L-alanyl-D-glutamate (R02783, EC 6.3.2.9). Catalysed by UDP-N-acetylmuramoylalanine--D-glutamate ligase: murD (M911_02685).
  UDP-N-acetylmuramoyl-L-alanyl-gamma-D-glutamyl-L-lysine <=> UDPMurNAc(oyl-L-Ala-D-gamma-Glu-L-Lys-D-Ala-D-Ala). ATP + UDP-N-acetylmuramoyl-L-alanyl-gamma-D-glutamyl-L-lysine + D-Alanyl-D-alanine <=> ADP + Orthophosphate + UDPMurNAc(oyl-L-Ala-D-gamma-Glu-L-Lys-D-Ala-D-Ala) (R04573, EC 6.3.2.10). Catalysed by UDP-N-acetylmuramoyl-tripeptide--D-alanyl-D-alanine ligase: M911_02675.
  UDPMurNAc(oyl-L-Ala-D-gamma-Glu-L-Lys-D-Ala-D-Ala) <=> MurAc(oyl-L-Ala-D-gamma-Glu-L-Lys-D-Ala-D-Ala)-diphospho-undecaprenol. UDPMurNAc(oyl-L-Ala-D-gamma-Glu-L-Lys-D-Ala-D-Ala) + di-trans,poly-cis-Undecaprenyl phosphate <=> UMP + MurAc(oyl-L-Ala-D-gamma-Glu-L-Lys-D-Ala-D-Ala)-diphospho-undecaprenol (R05629, EC 2.7.8.13). Catalysed by phospho-N-acetylmuramoyl-pentapeptide-transferase: M911_02680.
  MurAc(oyl-L-Ala-D-gamma-Glu-L-Lys-D-Ala-D-Ala)-diphospho-undecaprenol <=> Undecaprenyl-diphospho-N-acetylmuramoyl-(N-acetylglucosamine)-L-alanyl-gamma-D-glutamyl-L-lysyl-D-alanyl-D-alanine. MurAc(oyl-L-Ala-D-gamma-Glu-L-Lys-D-Ala-D-Ala)-diphospho-undecaprenol + UDP-N-acetyl-alpha-D-glucosamine <=> Undecaprenyl-diphospho-N-acetylmuramoyl-(N-acetylglucosamine)-L-alanyl-gamma-D-glutamyl-L-lysyl-D-alanyl-D-alanine + UDP (R05662, EC 2.4.1.227). Catalysed by UDP-N-acetylglucosamine--N-acetylmuramyl-(pentapeptide) pyrophosphoryl-undecaprenol N-acetylglucosamine transferase: murG.
  XTP <=> Xanthosine 5'-phosphate. XTP + H2O <=> Xanthosine 5'-phosphate + Diphosphate (R02720, EC 3.6.1.66). Catalysed by XTP/dITP diphosphohydrolase: M911_13095.
  Pantetheine <=> Pantetheine 4'-phosphate. ATP + Pantetheine <=> ADP + Pantetheine 4'-phosphate (R02971, EC 2.7.1.33). Catalysed by type III pantothenate kinase: M911_15155.
  Reduced coenzyme F420 <=> Coenzyme F420. Coenzyme F420 + Hydrogen <=> Reduced coenzyme F420 (R03025, EC 1.12.98.1). Catalysed by coenzyme F420 hydrogenase subunit beta: M911_11680, M911_14490.
  3-Mercaptolactate <=> Mercaptopyruvate. 3-Mercaptolactate + NAD+ <=> Mercaptopyruvate + NADH + H+ (R03104, EC 1.1.1.27). Catalysed by L-lactate dehydrogenase: M911_09620.
  UDP-N-acetylmuramoyl-L-alanine <=> UDP-N-acetylmuramate. ATP + UDP-N-acetylmuramate + L-Alanine <=> ADP + Orthophosphate + UDP-N-acetylmuramoyl-L-alanine (R03193, EC 6.3.2.8). Catalysed by UDP-N-acetylmuramate--alanine ligase: murC (M911_02700).
  O-Acetyl-L-homoserine <=> L-Cystathionine. O-Acetyl-L-homoserine + L-Cysteine <=> L-Cystathionine + Acetate (R03217, EC 2.5.1.48). Catalysed by cystathionine gamma-synthase: M911_16050.
  3'-AMP <=> Adenosine. 3'-AMP + H2O <=> Adenosine + Orthophosphate (R01562, EC 3.1.3.6). Catalysed by 5'/3'-nucleotidase: M911_07120.
  3'-UMP <=> Uridine. 3'-UMP + H2O <=> Uridine + Orthophosphate (R01877, EC 3.1.3.6). Catalysed by 5'/3'-nucleotidase: M911_07120.
  Carbamate <=> Carbamoyl phosphate. ATP + Carbamate <=> ADP + Carbamoyl phosphate (R01395, EC 6.3.5.5). Catalysed by carbamoyl-phosphate synthase large subunit: carB; carbamoyl-phosphate synthase small subunit: M911_04470.
  Linoleate <=> Phosphatidylcholine. Phosphatidylcholine + H2O <=> 1-Acyl-sn-glycero-3-phosphocholine + Linoleate (R07064, EC 3.1.1.4). Catalysed by phospholipase A1/A2: M911_13520.
  Glutaminyl-tRNA <=> L-Glutamine. ATP + L-Glutamine + tRNA(Gln) <=> AMP + Diphosphate + Glutaminyl-tRNA (R03652, EC 6.1.1.18). Catalysed by glutaminyl-tRNA synthetase: M911_08725.
  Phylloquinone <=> Phylloquinol. Phylloquinone + NADH + H+ <=> Phylloquinol + NAD+ (R03816, EC 1.6.5.2). Catalysed by NAD(P)H dehydrogenase (quinone): M911_04205, M911_11470.
  Glutaminyl-tRNA <=> L-Glutamyl-tRNA(Gln). Glutaminyl-tRNA + L-Glutamate + Orthophosphate + ADP <=> L-Glutamyl-tRNA(Gln) + L-Glutamine + ATP + H2O (R03905, EC 6.3.5.7). Catalysed by aspartyl-tRNA(Asn)/glutamyl-tRNA(Gln) amidotransferase subunit A: M911_01905; aspartyl-tRNA(Asn)/glutamyl-tRNA(Gln) amidotransferase subunit B: gatB (M911_01910); aspartyl-tRNA(Asn)/glutamyl-tRNA(Gln) amidotransferase subunit C: M911_01900.
  3'-CMP <=> Cytidine. 3'-CMP + H2O <=> Cytidine + Orthophosphate (R02370, EC 3.1.3.6). Catalysed by 5'/3'-nucleotidase: M911_07120.
  5-Hydroxykynurenamine <=> 5-Hydroxykynurenine. 5-Hydroxykynurenamine + CO2 <=> 5-Hydroxykynurenine (R04909, EC 4.1.1.28). Catalysed by aromatic-L-amino-acid/L-tryptophan decarboxylase: M911_09955.
  L-Selenocysteine <=> L-Selenocystathionine. O-Phosphorylhomoserine + L-Selenocysteine <=> L-Selenocystathionine + Orthophosphate (R04944, EC 2.5.1.48). Catalysed by cystathionine gamma-synthase: M911_16050.
  Selenohomocysteine <=> L-Selenomethionine. Selenohomocysteine + 5-Methyltetrahydropteroyltri-L-glutamate <=> L-Selenomethionine + Tetrahydropteroyltri-L-glutamate (R09365, EC 2.1.1.13). Catalysed by 5-methyltetrahydrofolate--homocysteine methyltransferase: M911_07585.
  L-Selenomethionine <=> Selenomethionyl-tRNA(Met). ATP + L-Selenomethionine + tRNA(Met) <=> AMP + Diphosphate + Selenomethionyl-tRNA(Met) (R04773, EC 6.1.1.10). Catalysed by methionyl-tRNA synthetase: metG (M911_13145).
  L-Selenocysteine <=> L-Selenocystathionine. O-Succinyl-L-homoserine + L-Selenocysteine <=> L-Selenocystathionine + Succinate (R04946, EC 2.5.1.48). Catalysed by cystathionine gamma-synthase: M911_16050.
  Guanosine 3'-phosphate <=> Guanosine. Guanosine 3'-phosphate + H2O <=> Guanosine + Orthophosphate (R02148, EC 3.1.3.6). Catalysed by 5'/3'-nucleotidase: M911_07120.
  Cobalt-precorrin 3 <=> Cobalt-precorrin 4. Cobalt-precorrin 3 + S-Adenosyl-L-methionine <=> Cobalt-precorrin 4 + S-Adenosyl-L-homocysteine (R05809, EC 2.1.1.131). Catalysed by precorrin-3B C17-methyltransferase / cobalt-factor III methyltransferase: M911_00285.
  1-(1-Alkenyl)-sn-glycero-3-phosphoethanolamine <=> O-1-Alk-1-enyl-2-acyl-sn-glycero-3-phosphoethanolamine. O-1-Alk-1-enyl-2-acyl-sn-glycero-3-phosphoethanolamine + H2O <=> 1-(1-Alkenyl)-sn-glycero-3-phosphoethanolamine + Carboxylate (R07379, EC 3.1.1.4). Catalysed by phospholipase A1/A2: M911_13520.
  (R)-Lipoate <=> Lipoyl-AMP. ATP + (R)-Lipoate <=> Diphosphate + Lipoyl-AMP (R07770, EC 6.3.1.20). Catalysed by lipoate---protein ligase: M911_11190, M911_12655, M911_13110.
  Chlorophyll b <=> Chlorophyllide b. Chlorophyllide b + Phytyl diphosphate <=> Chlorophyll b + Diphosphate (R09067, EC 2.5.1.62). Catalysed by chlorophyll/bacteriochlorophyll a synthase: M911_08250.
  (S)-2-Aminobutanoate <=> 2-Oxobutanoate. (S)-2-Aminobutanoate + 2-Oxoglutarate <=> 2-Oxobutanoate + L-Glutamate (R10991, EC 2.6.1.42). Catalysed by branched-chain amino acid aminotransferase: M911_01645.
  (S)-2-Aminobutanoate <=> gamma-L-Glutamyl-L-2-aminobutyrate. ATP + L-Glutamate + (S)-2-Aminobutanoate <=> ADP + Orthophosphate + gamma-L-Glutamyl-L-2-aminobutyrate (R10993, EC 6.3.2.2). Catalysed by glutamate---cysteine ligase: M911_07460.
  gamma-L-Glutamyl-L-2-aminobutyrate <=> Ophthalmate. ATP + gamma-L-Glutamyl-L-2-aminobutyrate + Glycine <=> ADP + Orthophosphate + Ophthalmate (R10994, EC 6.3.2.3). Catalysed by glutathione synthase: M911_15000.
  (R)-Lipoate <=> Enzyme N6-(lipoyl)lysine. ATP + (R)-Lipoate + [Lipoyl-carrier protein]-L-lysine <=> Protein N6-(lipoyl)lysine + AMP + Diphosphate (R11143, EC 6.3.1.20). Catalysed by lipoate---protein ligase: M911_11190, M911_12655, M911_13110.
  H. pylori KDO2-lipid IVA <=> Stearoyl-KDO2-lipid IVA. Octadecanoyl-[acyl-carrier protein] + H. pylori KDO2-lipid IVA <=> Stearoyl-KDO2-lipid IVA + Acyl-carrier protein (R12193, EC 2.3.1.-). Catalysed by Kdo2-lipid IVA lauroyltransferase/acyltransferase: M911_01150, M911_01720, M911_16425.
  Acyl-[acyl-carrier protein] <=> Acyl phosphate. Acyl-[acyl-carrier protein] + Orthophosphate <=> Acyl phosphate + Acyl-carrier protein (R12240, EC 2.3.1.274). Catalysed by phosphate acyltransferase: M911_09585.
  (R)-Lipoate <=> Lipoylprotein. ATP + (R)-Lipoate + Glycine cleavage system H <=> Lipoylprotein + AMP + Diphosphate (R12433, EC 6.3.1.20). Catalysed by lipoate---protein ligase: M911_11190, M911_12655, M911_13110.
  Dihydrolipoate <=> Dihydrolipoyl-AMP. ATP + Dihydrolipoate <=> Dihydrolipoyl-AMP + Diphosphate (R12434). Catalysed by lipoate---protein ligase: M911_11190, M911_12655, M911_13110.
  Acyl-[acyl-carrier protein] + Malonyl-[acyl-carrier protein] <=> 3-Oxoacyl-[acyl-carrier protein] + CO2 + Acyl-carrier protein (R02768, EC 2.3.1.179). Catalysed by 3-oxoacyl-[acyl-carrier-protein] synthase II: M911_09000.
  Magnesium protoporphyrin monomethyl ester + S-Adenosyl-L-methionine + H2O <=> 13(1)-Hydroxy-magnesium-protoporphyrin IX 13-monomethyl ester + 5'-Deoxyadenosine + L-Methionine (R06268, EC 1.21.98.3). Catalysed by anaerobic magnesium-protoporphyrin IX monomethyl ester cyclase: M911_01050.
  13(1)-Hydroxy-magnesium-protoporphyrin IX 13-monomethyl ester + S-Adenosyl-L-methionine <=> 13(1)-Oxo-magnesium-protoporphyrin IX 13-monomethyl ester + 5'-Deoxyadenosine + L-Methionine (R06269, EC 1.21.98.3). Catalysed by anaerobic magnesium-protoporphyrin IX monomethyl ester cyclase: M911_01050.
  13(1)-Oxo-magnesium-protoporphyrin IX 13-monomethyl ester + S-Adenosyl-L-methionine <=> Divinylprotochlorophyllide + 5'-Deoxyadenosine + L-Methionine (R06270, EC 1.21.98.3). Catalysed by anaerobic magnesium-protoporphyrin IX monomethyl ester cyclase: M911_01050.

## Other genes on the map
  M911_15505: cbb3-type cytochrome c oxidase subunit I [K00404; EC 7.1.1.9]
  M911_02600: iron-sulfur protein [K00411; EC 7.1.1.8]
  M911_12440: ubiquinol-cytochrome C reductase, iron-sulfur subunit [K00411; EC 7.1.1.8]
  M911_16755: ATP synthase F0F1 subunit A [K02108]
  M911_16735: ATP F0F1 synthase subunit alpha [K02111; EC 7.1.2.2, 7.2.2.1]
  M911_16725: ATP synthase F0F1 subunit beta [K02112; EC 7.1.2.2, 7.2.2.1]
  M911_01710: lipopolysaccharide heptosyltransferase [K02841; EC 2.4.99.23]
  M911_02665: cell division protein [K03587; EC 3.4.16.4]
  M911_13515: peptidoglycan transglycosylase [K03814; EC 2.4.99.28]
  M911_05015: quinol oxidase [K03885; EC 1.6.5.9]
  M911_06575: penicillin-binding protein [K05365; EC 2.4.99.28, 3.4.16.4]
  M911_15610: peptidase [K05366; EC 2.4.99.28, 3.4.16.4]
  M911_03350: penicillin-binding protein 2 [K05515; EC 3.4.16.4]
  M911_03370: D-alanyl-D-alanine carboxypeptidase [K07258; EC 3.4.16.4]
  M911_12645: D-alanyl-D-alanine carboxypeptidase [K07259; EC 3.4.16.4, 3.4.21.-]
  M911_15935: cytochrome C551 [K08738]

## Modules complete in this genome
  Valine/isoleucine biosynthesis, pyruvate => valine / 2-oxobutanoate => isoleucine (M00019)
  Shikimate pathway, phosphoenolpyruvate + erythrose-4P => chorismate (M00022)
  Tryptophan biosynthesis, chorismate => tryptophan (M00023)
  Riboflavin biosynthesis, plants and bacteria, GTP => riboflavin/FMN/FAD (M00125)
  Tetrahydrofolate biosynthesis, GTP => THF (M00126)
  C10-C20 isoprenoid biosynthesis, bacteria (M00364)
  Histidine biosynthesis, PRPP => histidine (M00026)
  Ornithine biosynthesis, glutamate => ornithine (M00028)
  De novo purine biosynthesis, PRPP + glutamine => IMP (M00048)
  Adenine ribonucleotide biosynthesis, IMP => ADP,ATP (M00049)
  Guanine ribonucleotide biosynthesis, IMP => GDP,GTP (M00050)
  Pyrimidine ribonucleotide biosynthesis, UMP => UDP/UTP,CDP/CTP (M00052)
  beta-Oxidation, acyl-CoA synthesis (M00086)
  CMP-KDO biosynthesis, ribulose-5P => CMP-KDO (M00063)
  NADH:quinone oxidoreductase, prokaryotes (M00144)
  Succinate dehydrogenase, prokaryotes (M00149)
  Citrate cycle, first carbon oxidation, oxaloacetate => 2-oxoglutarate (M00010)
  Citrate cycle, second carbon oxidation, 2-oxoglutarate => oxaloacetate (M00011)
  Glyoxylate cycle (M00012)
  Glycolysis, core module involving three-carbon compounds (M00002)
  Gluconeogenesis, oxaloacetate => fructose-6P (M00003)
  Pentose phosphate pathway (Pentose phosphate cycle) (M00004)
  PRPP biosynthesis, ribose-5P => PRPP (M00005)
  Pentose phosphate pathway, oxidative phase, glucose-6P => ribulose-5P (M00006)
  Glycolysis (Embden-Meyerhof pathway), glucose => pyruvate (M00001)
  Ubiquinone biosynthesis, prokaryotes, chorismate (+ polyprenyl-PP) => ubiquinol (M00117)
  Glutathione biosynthesis, glutamate => glutathione (M00118)
  Pentose phosphate pathway, non-oxidative phase, fructose-6P => ribose-5P (M00007)
  Proline biosynthesis, glutamate => proline (M00015)
  Coenzyme A biosynthesis, pantothenate => CoA (M00120)
  Heme biosynthesis, plants and bacteria, glutamate => heme (M00121)
  Biotin biosynthesis, pimeloyl-ACP/CoA => biotin (M00123)
  Lycopene biosynthesis, geranylgeranyl-PP => lycopene (M00097)
  Cytochrome bc1 complex respiratory unit (M00151)
  UDP-Glc biosynthesis, Glc => UDP-Glc (M00549)
  Sulfur oxidation, SOX system, thiosulfate => sulfate (M00595)
  Isoleucine biosynthesis, threonine => 2-oxobutanoate => isoleucine (M00570)
  Pimeloyl-ACP biosynthesis, BioC-BioH pathway, malonyl-ACP => pimeloyl-ACP (M00572)
  Phosphate acetyltransferase-acetate kinase pathway, acetyl-CoA => acetate (M00579)
  Leucine biosynthesis, 2-oxoisovalerate => 2-oxoisocaproate (M00432)
  Fatty acid biosynthesis, elongation (M00083)
  CAM (Crassulacean acid metabolism), dark (M00168)
  Pyruvate oxidation, pyruvate => acetyl-CoA (M00307)
  Phosphatidylcholine (PC) biosynthesis, PE => PC (M00091)
  Phosphatidylethanolamine (PE) biosynthesis, PA => PS => PE (M00093)
  Reductive pentose phosphate cycle (Calvin cycle) (M00165)
  Nitrogen fixation, nitrogen => ammonia (M00175)
  Siroheme biosynthesis, glutamyl-tRNA => siroheme (M00846)
  dTDP-L-Rha biosynthesis, Glc-1P => dTDP-L-Rha (M00793)
  Glycogen biosynthesis, glucose-1P => glycogen/starch (M00854)
  Lipoic acid biosynthesis, plants and bacteria, octanoyl-ACP => dihydrolipoyl-E2/H (M00881)
  Molybdenum cofactor biosynthesis, GTP => molybdenum cofactor (M00880)
  Proline degradation, proline => glutamate (M00970)
  PreQ1 biosynthesis, GTP => 7-Aminomethyl-7-deazaguanine (M00988)
  Spirilloxanthin biosynthesis, bacteria, lycopene => spirilloxanthin (M01039)
  Sulfide oxidation, sulfide => sulfur (M00985)
  Methylcitrate cycle (M00982)
  GDP-Man biosynthesis, Fru-6P => GDP-Man (M01000)
